One subsystem of ModelinRefCondition_pre8 (SystemsBioinformatics/cbmpy), a genome-scale metabolic model of an organism or community that the file does not name: 3 reactions.
The model file names no subsystems; reactions are grouped by the subsystem or pathway that their identifiers have in BiGG, VMH, KEGG or MetaCyc, so a group may be only a fragment of its pathway.

- H+ + Malonyl-[acyl-carrier protein] + Acetyl-ACP -> CO2 + Acetoacetyl-ACP + acyl carrier protein in the cytosol. beta-ketoacyl-ACP synthase (EC 2.3.1.-, 2.3.1.179, 2.3.1.180), no gene assigned.
- acyl carrier protein + Malonyl-CoA <-> Malonyl-[acyl-carrier protein] + CoA in the cytosol. Malonyl-CoA-ACP transacylase (EC 2.3.1.-, 2.3.1.0, 2.3.1.39), no gene assigned.
- H+ + Malonyl-[acyl-carrier protein] + Acetyl-CoA -> CO2 + Acetoacetyl-ACP + CoA in the cytosol. beta-ketoacyl-ACP synthase (2) (EC 2.3.1.180), no gene assigned.

Subsystem: Membrane Lipid Metabolism